Exchange and demand reactions in Campylobacter jejuni subsp. jejuni M129
Subsystem of 1349827.3 (emmamglass/PATHGENN), a genome-scale metabolic model of Campylobacter jejuni subsp. jejuni M129. It holds 46 reactions.

Boundary reactions, extracellular, both ways: Nicotinamide; Mg; Mn2+; H2O; Riboflavin; BIOT; HYXN; Cytosine; Phosphate; Cl-; Co2+; Pyridoxol; L-Tyrosine; L-Tryptophan; L-Cysteine; L-Histidine; Ca2+; K+; PAN; L-Valine; L-Alanine; L-Threonine; L-Lysine; L-Isoleucine; Na+; Fe2+; Folate; L-Methionine; L-Leucine; L-Arginine; L-Asparagine; L-Aspartate; L-Glutamine; L-Glutamate; Glycine; L-Phenylalanine; L-Proline; L-Serine; D-Glucose.
Boundary reactions, cytosol, leaves the system: Biomass.
Boundary reactions, cytosol, both ways: Tetrathionate; Sulfate; N2; Oxaloacetate; 2-Oxoglutarate; Oxalosuccinate.